Biosynthesis of secondary metabolites - Cotesia glomerata (part 2 of 2)
KEGG pathway cglo01110
Organism: Cotesia glomerata (Eukaryotes > Animals > Insects > Hymenoptera)
The steps and any description are KEGG's general ones. This genome's genes are matched to them by orthology.
Only part of this genome's gene assignments is listed here.

[Further reactions]
* Phosphatidylserine <=> Phosphatidylethanolamine. Phosphatidylserine <=> Phosphatidylethanolamine + CO2 (R02055, EC 4.1.1.65). Catalysed by phosphatidylserine decarboxylase: Pisd (123262027).
* Phosphatidylethanolamine <=> Phosphatidate. Phosphatidylethanolamine + H2O <=> Ethanolamine + Phosphatidate (R02051, EC 3.1.4.4). Catalysed by phospholipase D1/2: Pld (123260305); phospholipase D3/4: 123267605.
* Phosphatidate <=> CDP-diacylglycerol. CTP + Phosphatidate <=> Diphosphate + CDP-diacylglycerol (R01799, EC 2.7.7.41). Catalysed by phosphatidate cytidylyltransferase: Cds (123271075).
* Phosphatidylcholine <=> Phosphatidate. Phosphatidylcholine + H2O <=> Phosphatidate + Choline (R01310, EC 3.1.4.4). Catalysed by phospholipase D1/2: Pld; phospholipase D3/4: 123267605.
* Phosphatidate <=> 1-Acyl-sn-glycerol 3-phosphate. Phosphatidate + CoA <=> 1-Acyl-sn-glycerol 3-phosphate + Acyl-CoA (R02241, EC 2.3.1.51). Catalysed by lysocardiolipin and lysophospholipid acyltransferase: 123259287; lysophosphatidic acid acyltransferase / lysophosphatidylinositol acyltransferase: 123259188.
* 1,2-Diacyl-sn-glycerol <=> Phosphatidate. ATP + 1,2-Diacyl-sn-glycerol <=> ADP + Phosphatidate (R02240, EC 2.7.1.107). Catalysed by diacylglycerol kinase (ATP): Dgkepsilon (123268814), 123271006.
* Links Triacylglycerol and 1,2-Diacyl-sn-glycerol. Triacylglycerol + CoA <=> 1,2-Diacyl-sn-glycerol + Acyl-CoA (R02251, EC 2.3.1.20). Catalysed by diacylglycerol O-acyltransferase 1: mdy (123268155).
* Phosphatidylcholine <=> (9Z,12Z,15Z)-Octadecatrienoic acid. Phosphatidylcholine + H2O <=> 1-Acyl-sn-glycero-3-phosphocholine + (9Z,12Z,15Z)-Octadecatrienoic acid (R07859, EC 3.1.1.4). Catalysed by calcium-independent phospholipase A2: iPLA2-VIA (123268379).
* Phosphatidylethanolamine <=> 1,2-Diacyl-sn-glycerol. Phosphatidylethanolamine + H2O <=> 1,2-Diacyl-sn-glycerol + Ethanolamine phosphate (R02052, EC 3.1.4.62). Catalysed by sphingomyelin synthase / ceramide phosphoethanolamine synthase / phosphatidylethanolamine phospholipase C: 123270388; ceramide phosphoethanolamine synthase / phosphatidylethanolamine phospholipase C: SMSr (123265638).
* Phosphatidylethanolamine <=> 1,2-Diacyl-sn-glycerol. CDP-ethanolamine + 1,2-Diacyl-sn-glycerol <=> CMP + Phosphatidylethanolamine (R02057, EC 2.7.8.1). Catalysed by ethanolaminephosphotransferase: 123259768; choline/ethanolamine phosphotransferase: bbc (123271547).
* L-Glutamate 5-semialdehyde <=> L-Glutamyl 5-phosphate. L-Glutamate 5-semialdehyde + Orthophosphate + NADP+ <=> L-Glutamyl 5-phosphate + NADPH + H+ (R03313, EC 1.2.1.41). Catalysed by delta-1-pyrroline-5-carboxylate synthetase: P5CS.
* L-Ornithine <=> Putrescine. L-Ornithine <=> Putrescine + CO2 (R00670, EC 4.1.1.17). Catalysed by ornithine decarboxylase: 123258594, 123259181.
* S-Adenosylmethioninamine + Putrescine <=> Spermidine. S-Adenosylmethioninamine + Putrescine <=> 5'-Methylthioadenosine + Spermidine (R01920, EC 2.5.1.16). Catalysed by spermidine synthase: SpdS (123269352).
* sn-Glycerol 3-phosphate <=> Glycerone phosphate. sn-Glycerol 3-phosphate + FAD <=> Glycerone phosphate + FADH2 (R00848, EC 1.1.5.3). Catalysed by glycerol-3-phosphate dehydrogenase: Gpo1 (123274475).
* sn-Glycerol 3-phosphate <=> 1-Acyl-sn-glycerol 3-phosphate. sn-Glycerol 3-phosphate + Acyl-CoA <=> 1-Acyl-sn-glycerol 3-phosphate + CoA (R00851, EC 2.3.1.15). Catalysed by glycerol-3-phosphate O-acyltransferase 1/2: mino (123271328); glycerol-3-phosphate O-acyltransferase 3/4: Gpat4 (123262766).
* D-Ribulose 5-phosphate <=> D-Xylulose 5-phosphate (R01529, EC 5.1.3.1). Catalysed by ribulose-phosphate 3-epimerase: Rpe (123264162).
* 4-Hydroxy-3-polyprenylbenzoate <=> 3,4-Dihydroxy-5-polyprenylbenzoate. 4-Hydroxy-3-polyprenylbenzoate + 2 Reduced [2Fe-2S] ferredoxin + Oxygen + 2 H+ <=> 3,4-Dihydroxy-5-polyprenylbenzoate + 2 Oxidized [2Fe-2S] ferredoxin + H2O (R08770, EC 1.14.15.45). Catalysed by 4-hydroxy-3-polyprenylbenzoate 5-hydroxylase / 2-methoxy-6-polyprenylphenol 4-hydroxylase: Coq6 (123262837).
* 3,4-Dihydroxy-5-polyprenylbenzoate <=> 3-Methoxy-4-hydroxy-5-polyprenylbenzoate. 3,4-Dihydroxy-5-polyprenylbenzoate + S-Adenosyl-L-methionine <=> 3-Methoxy-4-hydroxy-5-polyprenylbenzoate + S-Adenosyl-L-homocysteine (R08771, EC 2.1.1.114). Catalysed by polyprenyldihydroxybenzoate methyltransferase / 3-demethylubiquinol 3-O-methyltransferase: Coq3 (123262473).
* 2-Polyprenyl-6-methoxyphenol <=> 2-Polyprenyl-6-methoxy-1,4-benzoquinone. 2-Polyprenyl-6-methoxyphenol + Oxygen <=> 2-Polyprenyl-6-methoxy-1,4-benzoquinone + H2O (R08773, EC 1.14.13.-). Catalysed by 4-hydroxy-3-polyprenylbenzoate 5-hydroxylase / 2-methoxy-6-polyprenylphenol 4-hydroxylase: Coq6.
* 2-Polyprenyl-3-methyl-6-methoxy-1,4-benzoquinone <=> 2-Polyprenyl-3-methyl-5-hydroxy-6-methoxy-1,4-benzoquinone. 2-Polyprenyl-3-methyl-6-methoxy-1,4-benzoquinone + Reduced acceptor + Oxygen <=> 2-Polyprenyl-3-methyl-5-hydroxy-6-methoxy-1,4-benzoquinone + Acceptor + H2O (R08775, EC 1.14.13.-). Catalysed by 3-demethoxyubiquinol 3-hydroxylase: Coq7.
* 2-Polyprenyl-3-methyl-5-hydroxy-6-methoxy-1,4-benzoquinone <=> Ubiquinone. 2-Polyprenyl-3-methyl-5-hydroxy-6-methoxy-1,4-benzoquinone + S-Adenosyl-L-methionine <=> Ubiquinone + S-Adenosyl-L-homocysteine (R08781, EC 2.1.1.64). Catalysed by polyprenyldihydroxybenzoate methyltransferase / 3-demethylubiquinol 3-O-methyltransferase: Coq3.
* 2-Polyprenyl-3-methyl-6-methoxy-1,4-benzoquinone <=> 2-Polyprenyl-3-methyl-5-hydroxy-6-methoxy-1,4-benzoquinone. 2-Polyprenyl-3-methyl-6-methoxy-1,4-benzoquinone + NADH + Oxygen <=> 2-Polyprenyl-3-methyl-5-hydroxy-6-methoxy-1,4-benzoquinone + NAD+ + H2O (R13408, EC 1.14.13.253). Catalysed by 3-demethoxyubiquinone 3-hydroxylase (NADH): Coq7.
* D-Fructose 6-phosphate <=> D-Fructose 1,6-bisphosphate. ATP + D-Fructose 6-phosphate <=> ADP + D-Fructose 1,6-bisphosphate (R00756, EC 2.7.1.11). Catalysed by 6-phosphofructokinase 1: Pfk (123274177).
* D-Fructose 1,6-bisphosphate <=> Glycerone phosphate + D-Glyceraldehyde 3-phosphate (R01068, EC 4.1.2.13). Catalysed by fructose-bisphosphate aldolase, class I: Ald1 (123262364).
* D-Glyceraldehyde 3-phosphate <=> Glycerone phosphate (R01015, EC 5.3.1.1). Catalysed by triosephosphate isomerase (TIM): Tpi (123260328).
* D-Ribose 5-phosphate <=> 5-Phospho-alpha-D-ribose 1-diphosphate. ATP + D-Ribose 5-phosphate <=> AMP + 5-Phospho-alpha-D-ribose 1-diphosphate (R01049, EC 2.7.6.1). Catalysed by ribose-phosphate pyrophosphokinase: Prps (123267148).
* D-Ribose 5-phosphate <=> D-Ribulose 5-phosphate (R01056, EC 5.3.1.6). Catalysed by ribose 5-phosphate isomerase A: Rpi (123273101).
* D-Glyceraldehyde 3-phosphate + Sedoheptulose 7-phosphate <=> D-Erythrose 4-phosphate + D-Fructose 6-phosphate. Sedoheptulose 7-phosphate + D-Glyceraldehyde 3-phosphate <=> D-Erythrose 4-phosphate + D-Fructose 6-phosphate (R08575, EC 2.2.1.2). Catalysed by transaldolase: Taldo (123271258).
* D-Fructose 6-phosphate <=> D-Fructose 1,6-bisphosphate. D-Fructose 1,6-bisphosphate + H2O <=> D-Fructose 6-phosphate + Orthophosphate (R00762, EC 3.1.3.11). Catalysed by fructose-1,6-bisphosphatase I: fbp (123264641).
* 2-Oxoadipate <=> Glutaryl-CoA. 2-Oxoadipate + CoA + NAD+ <=> Glutaryl-CoA + CO2 + NADH + H+ (R01933, EC 1.2.1.-). Catalysed by dihydrolipoyl dehydrogenase: 123260378; 2-oxoglutarate dehydrogenase E2 component (dihydrolipoamide succinyltransferase): 123274611; 2-oxoadipate dehydrogenase E1 component: 123262882.
* Glutaryl-CoA <=> Crotonoyl-CoA. Glutaryl-CoA + Electron-transferring flavoprotein <=> Crotonoyl-CoA + Reduced electron-transferring flavoprotein + CO2 (R02488, EC 1.3.8.6). Catalysed by glutaryl-CoA dehydrogenase: 123261166.
* L-2-Aminoadipate 6-semialdehyde <=> N6-(L-1,3-Dicarboxypropyl)-L-lysine. N6-(L-1,3-Dicarboxypropyl)-L-lysine + NAD+ + H2O <=> L-Glutamate + L-2-Aminoadipate 6-semialdehyde + NADH + H+ (R02313, EC 1.5.1.9). Catalysed by alpha-aminoadipic semialdehyde synthase: LKRSDH (123274549).
* N6-(L-1,3-Dicarboxypropyl)-L-lysine <=> L-Lysine. N6-(L-1,3-Dicarboxypropyl)-L-lysine + NADP+ + H2O <=> L-Lysine + 2-Oxoglutarate + NADPH + H+ (R00716, EC 1.5.1.8). Catalysed by alpha-aminoadipic semialdehyde synthase: LKRSDH.
* L-2-Aminoadipate <=> L-2-Aminoadipate 6-semialdehyde. L-2-Aminoadipate 6-semialdehyde + NAD+ + H2O <=> L-2-Aminoadipate + NADH + H+ (R03102, EC 1.2.1.31). Catalysed by aldehyde dehydrogenase family 7 member A1: Aldh7A1.
* L-2-Aminoadipate <=> L-2-Aminoadipate 6-semialdehyde. L-2-Aminoadipate 6-semialdehyde + NADP+ + H2O <=> L-2-Aminoadipate + NADPH + H+ (R03103, EC 1.2.1.31). Catalysed by aldehyde dehydrogenase family 7 member A1: Aldh7A1.
* S-Adenosyl-L-methionine <=> S-Adenosylmethioninamine. S-Adenosyl-L-methionine + H+ <=> S-Adenosylmethioninamine + CO2 (R00178, EC 4.1.1.50). Catalysed by S-adenosylmethionine decarboxylase: SamDC (123269351).
* L-Arginine <=> Urea + L-Ornithine. L-Arginine + H2O <=> L-Ornithine + Urea (R00551, EC 3.5.3.1). Catalysed by arginase: arg (123260787).
* L-Arginine <=> L-Citrulline. 2 L-Arginine + 4 Oxygen + 3 NADPH + 3 H+ <=> 2 Nitric oxide + 2 L-Citrulline + 3 NADP+ + 4 H2O (R00557, EC 1.14.13.39). Catalysed by nitric-oxide synthase, brain: Nos (123264608).
* Isocitrate <=> Oxalosuccinate. Isocitrate + NADP+ <=> Oxalosuccinate + NADPH + H+ (R01899, EC 1.1.1.42). Catalysed by isocitrate dehydrogenase: Idh (123261974).
* Oxalosuccinate <=> 2-Oxoglutarate. Oxalosuccinate <=> 2-Oxoglutarate + CO2 (R00268, EC 1.1.1.42). Catalysed by isocitrate dehydrogenase: Idh.
* (S)-Malate <=> Fumarate. (S)-Malate <=> Fumarate + H2O (R01082, EC 4.2.1.2). Catalysed by fumarate hydratase, class II: 123260772.
* D-Glucose 1-phosphate <=> alpha-D-Glucose 6-phosphate (R00959, EC 5.4.2.2). Catalysed by phosphoglucomutase: Pgm1 (123266952); phosphoglucomutase / phosphopentomutase: Pgm2a (123267484).
* alpha-D-Glucose 6-phosphate <=> beta-D-Glucose 6-phosphate (R02739, EC 5.1.3.15, 5.3.1.9). Catalysed by glucose-6-phosphate 1-epimerase: 123273638; glucose-6-phosphate isomerase: Pgi (123260150).
* beta-D-Glucose 6-phosphate <=> D-Glucono-1,5-lactone 6-phosphate. beta-D-Glucose 6-phosphate + NADP+ <=> D-Glucono-1,5-lactone 6-phosphate + NADPH + H+ (R02736, EC 1.1.1.363, 1.1.1.49). Catalysed by glucose-6-phosphate 1-dehydrogenase: Zw (123259799).
* D-Glucono-1,5-lactone 6-phosphate <=> 6-Phospho-D-gluconate. D-Glucono-1,5-lactone 6-phosphate + H2O <=> 6-Phospho-D-gluconate (R02035, EC 3.1.1.31). Catalysed by 6-phosphogluconolactonase: Pgls (123266726).
* 6-Phospho-D-gluconate <=> D-Ribulose 5-phosphate. 6-Phospho-D-gluconate + NADP+ <=> D-Ribulose 5-phosphate + CO2 + NADPH + H+ (R01528, EC 1.1.1.44). Catalysed by 6-phosphogluconate dehydrogenase: Pgd (123260624).
* 6-Phospho-D-gluconate <=> D-Ribulose 5-phosphate. 6-Phospho-D-gluconate + NAD+ <=> D-Ribulose 5-phosphate + CO2 + NADH + H+ (R10221, EC 1.1.1.343). Catalysed by 6-phosphogluconate dehydrogenase: Pgd.
* beta-D-Glucose 6-phosphate <=> D-Glucono-1,5-lactone 6-phosphate. beta-D-Glucose 6-phosphate + NAD+ <=> D-Glucono-1,5-lactone 6-phosphate + NADH + H+ (R10907, EC 1.1.1.363). Catalysed by glucose-6-phosphate 1-dehydrogenase: Zw.
* alpha-D-Glucose 6-phosphate <=> beta-D-Fructose 6-phosphate (R02740, EC 5.3.1.9). Catalysed by glucose-6-phosphate isomerase: Pgi.
* alpha-D-Glucose 6-phosphate <=> D-Fructose 6-phosphate (R13199, EC 5.3.1.9). Catalysed by glucose-6-phosphate isomerase: Pgi.
* D-Glucose 1-phosphate <=> D-Glucose 6-phosphate (R08639, EC 5.4.2.2). Catalysed by phosphoglucomutase: Pgm1.
* D-Glucose 6-phosphate <=> D-Glucose. ATP + D-Glucose <=> ADP + D-Glucose 6-phosphate (R00299, EC 2.7.1.1). Catalysed by hexokinase: 123271987, Hex-A (123272125).
* D-Glucono-1,5-lactone <=> D-Gluconic acid. D-Glucono-1,5-lactone + H2O <=> D-Gluconic acid (R01519, EC 3.1.1.17). Catalysed by gluconolactonase: 123260470.
* D-Glucose 6-phosphate <=> D-Fructose 6-phosphate (R00771, EC 5.3.1.9). Catalysed by glucose-6-phosphate isomerase: Pgi.
* D-Glucose 6-phosphate <=> 1D-myo-Inositol 3-phosphate (R07324, EC 5.5.1.4). Catalysed by myo-inositol-1-phosphate synthase: Inos (123267652).
* myo-Inositol <=> 2,4,6/3,5-Pentahydroxycyclohexanone. myo-Inositol + NAD+ <=> 2,4,6/3,5-Pentahydroxycyclohexanone + NADH + H+ (R01183, EC 1.1.1.18). Catalysed by myo-inositol 2-dehydrogenase / D-chiro-inositol 1-dehydrogenase: 123274258.
* Starch <=> D-Glucose 1-phosphate. Starch + Orthophosphate <=> Amylose + D-Glucose 1-phosphate (R02111, EC 2.4.1.1). Catalysed by glycogen phosphorylase: Glyp (123259615); glycogen debranching enzyme: 123262000.
* Starch <=> Maltose + Dextrin. Starch <=> Dextrin + Maltose (R02112, EC 3.2.1.1). Catalysed by alpha-amylase: 123270281.
* Maltodextrin <=> Maltose. Maltodextrin + H2O <=> Maltose (R11262, EC 3.2.1.1). Catalysed by alpha-amylase: 123270281.
* Succinate <=> Succinyl-CoA. GTP + Succinate + CoA <=> GDP + Orthophosphate + Succinyl-CoA (R00432, EC 6.2.1.4). Catalysed by succinyl-CoA synthetase alpha subunit: Scsalpha1 (123262140).
* Succinate <=> Succinyl-CoA. ITP + Succinate + CoA <=> IDP + Orthophosphate + Succinyl-CoA (R00727, EC 6.2.1.4). Catalysed by succinyl-CoA synthetase alpha subunit: Scsalpha1.
* Succinate <=> Fumarate. Quinone + Succinate <=> Hydroquinone + Fumarate (R02164, EC 1.3.5.1). Catalysed by succinate dehydrogenase (ubiquinone) iron-sulfur subunit: SdhB (123265685); succinate dehydrogenase (ubiquinone) cytochrome b560 subunit: 123268570; succinate dehydrogenase (ubiquinone) membrane anchor subunit: SdhD (123259452).
* L-Threonine <=> Glycine. L-Threonine <=> Glycine + Acetaldehyde (R00751, EC 4.1.2.48). Catalysed by threonine aldolase: 123259293.
* Fe-coproporphyrin III <=> Coproporphyrin III. Fe-coproporphyrin III + 2 H+ <=> Coproporphyrin III + Fe2+ (R11329, EC 4.99.1.9). Catalysed by protoporphyrin/coproporphyrin ferrochelatase: FeCH.
* AMP <=> ADP. ATP + AMP <=> 2 ADP (R00127, EC 2.7.4.3). Catalysed by adenylate kinase: 123272800; adenylate kinase: Ak6 (123259555).
* AMP <=> IMP. AMP + H2O <=> IMP + Ammonia (R00181, EC 3.5.4.6). Catalysed by AMP deaminase: AMPdeam (123268335).
* IMP <=> 1-(5'-Phosphoribosyl)-5-formamido-4-imidazolecarboxamide. IMP + H2O <=> 1-(5'-Phosphoribosyl)-5-formamido-4-imidazolecarboxamide (R01127, EC 3.5.4.10). Catalysed by phosphoribosylaminoimidazolecarboxamide formyltransferase / IMP cyclohydrolase: 123265666.
* IMP <=> Xanthosine 5'-phosphate. IMP + NAD+ + H2O <=> Xanthosine 5'-phosphate + NADH + H+ (R01130, EC 1.1.1.205). Catalysed by IMP dehydrogenase: ras (123258861).
* Xanthosine 5'-phosphate <=> Xanthosine. Xanthosine 5'-phosphate + H2O <=> Xanthosine + Orthophosphate (R02719, EC 3.1.3.5). Catalysed by 5'-nucleotidase: Nt5b (123266308).
* Xanthosine <=> Xanthine. Xanthosine + Orthophosphate <=> Xanthine + alpha-D-Ribose 1-phosphate (R02297, EC 2.4.2.1). Catalysed by purine-nucleoside phosphorylase: 123260699.
* AMP <=> ADP. Nucleoside triphosphate + AMP <=> NDP + ADP (R00333, EC 2.7.4.10). Catalysed by nucleoside-triphosphate--adenylate kinase: Ak3 (123263079).
* Sulfate <=> Adenylyl sulfate. ATP + Sulfate <=> Diphosphate + Adenylyl sulfate (R00529, EC 2.7.7.4). Catalysed by 3'-phosphoadenosine 5'-phosphosulfate synthase: Papss (123263522).
* L-Asparagine <=> L-Aspartate. ATP + L-Aspartate + L-Glutamine + H2O <=> AMP + Diphosphate + L-Asparagine + L-Glutamate (R00578, EC 6.3.5.4). Catalysed by asparagine synthase (glutamine-hydrolysing): AsnS (123266960).
* N-Acetylornithine <=> L-Ornithine. N-Acetylornithine + H2O <=> Acetate + L-Ornithine (R00669, EC 3.5.1.14). Catalysed by aminoacylase: 123260466.
* (S)-Lactate <=> Pyruvate. (S)-Lactate + NAD+ <=> Pyruvate + NADH + H+ (R00703, EC 1.1.1.27). Catalysed by L-lactate dehydrogenase: 123267422, 123267431, 123268056.
* Ethanol <=> Acetaldehyde. Ethanol + NADP+ <=> Acetaldehyde + NADPH + H+ (R00746, EC 1.1.1.2). Catalysed by alcohol dehydrogenase (NADP+): 123264626, 123274903.
* Ethanol <=> Acetaldehyde. Ethanol + NAD+ <=> Acetaldehyde + NADH + H+ (R00754, EC 1.1.1.1). Catalysed by S-(hydroxymethyl)glutathione dehydrogenase / alcohol dehydrogenase: Fdh (123266733).
* 5-Phosphoribosylamine <=> 5-Phospho-alpha-D-ribose 1-diphosphate. 5-Phosphoribosylamine + Diphosphate + L-Glutamate <=> L-Glutamine + 5-Phospho-alpha-D-ribose 1-diphosphate + H2O (R01072, EC 2.4.2.14). Catalysed by amidophosphoribosyltransferase: 123272467.
* L-Leucine <=> 4-Methyl-2-oxopentanoate. L-Leucine + 2-Oxoglutarate <=> 4-Methyl-2-oxopentanoate + L-Glutamate (R01090, EC 2.6.1.42). Catalysed by branched-chain amino acid aminotransferase: Bcat.
* Butanoyl-CoA <=> Crotonoyl-CoA. Butanoyl-CoA + FAD <=> FADH2 + Crotonoyl-CoA (R01175, EC 1.3.8.1, 1.3.8.7). Catalysed by butyryl-CoA dehydrogenase: Arc42 (123261638); acyl-CoA dehydrogenase: Mcad (123267147); short-chain 2-methylacyl-CoA dehydrogenase: 123265115.
* alpha-D-Glucose <=> beta-D-Glucose (R01602, EC 5.1.3.3). Catalysed by aldose 1-epimerase: 123261795.
* beta-D-Glucose <=> beta-D-Glucose 6-phosphate. ATP + beta-D-Glucose <=> ADP + beta-D-Glucose 6-phosphate (R01600, EC 2.7.1.1). Catalysed by hexokinase: 123271987, Hex-A.
* beta-D-Glucose <=> beta-D-Glucose 6-phosphate. beta-D-Glucose + ADP <=> beta-D-Glucose 6-phosphate + AMP (R09086, EC 2.7.1.147). Catalysed by ADP-dependent glucokinase: 123262382.
* alpha-D-Glucose <=> alpha-D-Glucose 6-phosphate. ATP + alpha-D-Glucose <=> ADP + alpha-D-Glucose 6-phosphate (R01786, EC 2.7.1.1). Catalysed by hexokinase: 123271987, Hex-A.
* 2-Hexaprenyl-3-methyl-5-hydroxy-6-methoxy-1,4-benzoquinone <=> Ubiquinone-6. 2-Hexaprenyl-3-methyl-5-hydroxy-6-methoxy-1,4-benzoquinone + S-Adenosyl-L-methionine <=> Ubiquinone-6 + S-Adenosyl-L-homocysteine (R02175, EC 2.1.1.64). Catalysed by polyprenyldihydroxybenzoate methyltransferase / 3-demethylubiquinol 3-O-methyltransferase: Coq3.
* Bilirubin <=> Bilirubin beta-diglucuronide. 2 UDP-glucuronate + Bilirubin <=> 2 UDP + Bilirubin beta-diglucuronide (R02389, EC 2.4.1.17). Catalysed by glucuronosyltransferase: 123264137, 123265813, 123269165, 123270505, 123270508, 123270510.
* Bilirubin beta-diglucuronide <=> D-Urobilinogen. Bilirubin beta-diglucuronide + 2 H2O + 3 Reduced acceptor <=> D-Urobilinogen + 2 D-Glucuronate + 3 Acceptor (R04979, EC 3.2.1.31). Catalysed by beta-glucuronidase: 123264621.
* (S)-3-Hydroxybutanoyl-CoA <=> Crotonoyl-CoA. (S)-3-Hydroxybutanoyl-CoA <=> Crotonoyl-CoA + H2O (R03026, EC 4.2.1.17). Catalysed by enoyl-CoA hydratase: Echs1 (123260632); enoyl-CoA hydratase / long-chain 3-hydroxyacyl-CoA dehydrogenase: Mtpalpha (123273695).
* (S)-2-Methylbutanoyl-CoA <=> 2-Methylbut-2-enoyl-CoA. (S)-2-Methylbutanoyl-CoA + Acceptor <=> 2-Methylbut-2-enoyl-CoA + Reduced acceptor (R03172, EC 1.3.8.1, 1.3.8.5, 1.3.8.7). Catalysed by butyryl-CoA dehydrogenase: Arc42; acyl-CoA dehydrogenase: Mcad; short-chain 2-methylacyl-CoA dehydrogenase: 123265115.
* Links (S)-2-Methylbutanoyl-CoA and CoA. (S)-2-Methylbutanoyl-CoA + Enzyme N6-(dihydrolipoyl)lysine <=> CoA + [Dihydrolipoyllysine-residue (2-methylpropanoyl)transferase] S-(2-methylbutanoyl)dihydrolipoyllysine (R03174, EC 2.3.1.168). Catalysed by 2-oxoisovalerate dehydrogenase E2 component (dihydrolipoyl transacylase): Dbct (123261908).
* (2E,6E)-Farnesol <=> 2-trans,6-trans-Farnesal. (2E,6E)-Farnesol + NADP+ <=> 2-trans,6-trans-Farnesal + NADPH + H+ (R03264, EC 1.1.1.216). Catalysed by NADP+-dependent farnesol dehydrogenase: 123268322, 123269577, 123269829.
* 5-Phosphoribosylamine <=> 5'-Phosphoribosylglycinamide. ATP + 5-Phosphoribosylamine + Glycine <=> ADP + Orthophosphate + 5'-Phosphoribosylglycinamide (R04144, EC 6.3.4.13). Catalysed by phosphoribosylamine--glycine ligase / phosphoribosylglycinamide formyltransferase / phosphoribosylformylglycinamidine cyclo-ligase: Gart (123266352).
* 5'-Phosphoribosylglycinamide <=> 5'-Phosphoribosyl-N-formylglycinamide. 10-Formyltetrahydrofolate + 5'-Phosphoribosylglycinamide <=> Tetrahydrofolate + 5'-Phosphoribosyl-N-formylglycinamide (R04325, EC 2.1.2.2). Catalysed by phosphoribosylamine--glycine ligase / phosphoribosylglycinamide formyltransferase / phosphoribosylformylglycinamidine cyclo-ligase: Gart.
* 5'-Phosphoribosyl-N-formylglycinamide <=> 2-(Formamido)-N1-(5'-phosphoribosyl)acetamidine. ATP + 5'-Phosphoribosyl-N-formylglycinamide + L-Glutamine + H2O <=> ADP + Orthophosphate + 2-(Formamido)-N1-(5'-phosphoribosyl)acetamidine + L-Glutamate (R04463, EC 6.3.5.3). Catalysed by phosphoribosylformylglycinamidine synthase: Pfas (123262853).
* 2-(Formamido)-N1-(5'-phosphoribosyl)acetamidine <=> Aminoimidazole ribotide. ATP + 2-(Formamido)-N1-(5'-phosphoribosyl)acetamidine <=> ADP + Orthophosphate + Aminoimidazole ribotide (R04208, EC 6.3.3.1). Catalysed by phosphoribosylamine--glycine ligase / phosphoribosylglycinamide formyltransferase / phosphoribosylformylglycinamidine cyclo-ligase: Gart.
* 1-(5-Phospho-D-ribosyl)-5-amino-4-imidazolecarboxylate <=> Aminoimidazole ribotide. 1-(5-Phospho-D-ribosyl)-5-amino-4-imidazolecarboxylate <=> Aminoimidazole ribotide + CO2 (R04209, EC 4.1.1.21). Catalysed by phosphoribosylaminoimidazole carboxylase / phosphoribosylaminoimidazole-succinocarboxamide synthase: Paics (123272470).
* 1-(5-Phospho-D-ribosyl)-5-amino-4-imidazolecarboxylate <=> 1-(5'-Phosphoribosyl)-5-amino-4-(N-succinocarboxamide)-imidazole. ATP + 1-(5-Phospho-D-ribosyl)-5-amino-4-imidazolecarboxylate + L-Aspartate <=> ADP + Orthophosphate + 1-(5'-Phosphoribosyl)-5-amino-4-(N-succinocarboxamide)-imidazole (R04591, EC 6.3.2.6). Catalysed by phosphoribosylaminoimidazole carboxylase / phosphoribosylaminoimidazole-succinocarboxamide synthase: Paics.
* 1-(5'-Phosphoribosyl)-5-amino-4-(N-succinocarboxamide)-imidazole <=> 1-(5'-Phosphoribosyl)-5-amino-4-imidazolecarboxamide. 1-(5'-Phosphoribosyl)-5-amino-4-(N-succinocarboxamide)-imidazole <=> Fumarate + 1-(5'-Phosphoribosyl)-5-amino-4-imidazolecarboxamide (R04559, EC 4.3.2.2). Catalysed by adenylosuccinate lyase: Adsl (123269472).
* 1-(5'-Phosphoribosyl)-5-amino-4-imidazolecarboxamide <=> 1-(5'-Phosphoribosyl)-5-formamido-4-imidazolecarboxamide. 10-Formyltetrahydrofolate + 1-(5'-Phosphoribosyl)-5-amino-4-imidazolecarboxamide <=> Tetrahydrofolate + 1-(5'-Phosphoribosyl)-5-formamido-4-imidazolecarboxamide (R04560, EC 2.1.2.3). Catalysed by phosphoribosylaminoimidazolecarboxamide formyltransferase / IMP cyclohydrolase: 123265666.
* (2S,3S)-3-Hydroxy-2-methylbutanoyl-CoA <=> 2-Methylbut-2-enoyl-CoA. (2S,3S)-3-Hydroxy-2-methylbutanoyl-CoA <=> 2-Methylbut-2-enoyl-CoA + H2O (R04204, EC 4.2.1.17). Catalysed by enoyl-CoA hydratase: Echs1; enoyl-CoA hydratase / long-chain 3-hydroxyacyl-CoA dehydrogenase: Mtpalpha.
* alpha-D-Glucose <=> alpha-D-Glucose 6-phosphate. alpha-D-Glucose + ADP <=> alpha-D-Glucose 6-phosphate + AMP (R09085, EC 2.7.1.147). Catalysed by ADP-dependent glucokinase: 123262382.
* Very-long-chain (3R)-3-hydroxyacyl-CoA <=> Very-long-chain 3-oxoacyl-CoA. Very-long-chain (3R)-3-hydroxyacyl-CoA + NADP+ <=> Very-long-chain 3-oxoacyl-CoA + NADPH + H+ (R10826, EC 1.1.1.330). Catalysed by 17beta-estradiol 17-dehydrogenase / very-long-chain 3-oxoacyl-CoA reductase: spidey (123258842).
* Very-long-chain trans-2,3-dehydroacyl-CoA <=> Very-long-chain acyl-CoA. Very-long-chain acyl-CoA + NADP+ <=> Very-long-chain trans-2,3-dehydroacyl-CoA + NADPH + H+ (R10828, EC 1.3.1.93). Catalysed by very-long-chain enoyl-CoA reductase: Sc2 (123267621).
* UDP-glucose <=> D-Glucose 1-phosphate. UTP + D-Glucose 1-phosphate <=> Diphosphate + UDP-glucose (R00289, EC 2.7.7.9). Catalysed by UTP--glucose-1-phosphate uridylyltransferase: UGP (123273226).
* D-Fructose <=> D-Fructose 6-phosphate. ATP + D-Fructose <=> ADP + D-Fructose 6-phosphate (R00760, EC 2.7.1.1). Catalysed by hexokinase: 123271987, Hex-A.
* Sucrose <=> D-Fructose. Sucrose + H2O <=> D-Fructose + D-Glucose (R00801, EC 3.2.1.20). Catalysed by lysosomal alpha-glucosidase: 123264385.
* UDP-glucose <=> alpha,alpha'-Trehalose 6-phosphate. UDP-glucose + alpha-D-Glucose 6-phosphate <=> UDP + alpha,alpha'-Trehalose 6-phosphate (R02737, EC 2.4.1.15). Catalysed by trehalose 6-phosphate synthase/phosphatase: Tps1 (123259766).
* alpha,alpha'-Trehalose 6-phosphate <=> alpha,alpha-Trehalose. alpha,alpha'-Trehalose 6-phosphate + H2O <=> alpha,alpha-Trehalose + Orthophosphate (R02778, EC 3.1.3.12). Catalysed by trehalose 6-phosphate synthase/phosphatase: Tps1.
* (S)-3-Methyl-2-oxopentanoic acid + Enzyme N6-(lipoyl)lysine <=> [Dihydrolipoyllysine-residue (2-methylpropanoyl)transferase] S-(2-methylbutanoyl)dihydrolipoyllysine + CO2 (R04225, EC 1.2.4.4). Catalysed by 2-oxoisovalerate dehydrogenase E1 component subunit alpha: BckdhA (123259856); 2-oxoisovalerate dehydrogenase E1 component subunit beta: BckdhB (123270557).
* Enzyme N6-(dihydrolipoyl)lysine + NAD+ <=> Enzyme N6-(lipoyl)lysine + NADH + H+ (R07618, EC 1.8.1.4). Catalysed by dihydrolipoyl dehydrogenase: 123260378.

[Other genes on the map]
* 123264642: Golgi-resident PAP phosphatase [K15759; EC 3.1.3.7]

[Modules complete in this genome]
* C10-C20 isoprenoid biosynthesis, non-plant eukaryotes (M00367)
* C5 isoprenoid biosynthesis, mevalonate pathway (M00095)
